tetrahydromonapterin biosynthesis in an organism or community that the file does not name
Subsystem of ecoli (jotech/gapseq), a genome-scale metabolic model of an organism or community that the file does not name. It holds 6 reactions and 2 genes.

- H2O + GTP => 2 H+ + Formate + 7,8-Dihydroneopterin 3'-triphosphate in the cytosol. GTP 7,8-8,9-dihydrolase (EC 3.5.4.16), encoded by NP_416658.1. KEGG R00424; MetaNetX MNXR100453.
- H2O + Formamidopyrimidine nucleoside triphosphate <=> H+ + Formate + 2,5-Diaminopyrimidine nucleoside triphosphate in the cytosol. formamidopyrimidine nucleoside triphosphate amidohydrolase (EC 3.5.4.16), encoded by NP_416658.1. MetaNetX MNXR105382.
- 2,5-Diaminopyrimidine nucleoside triphosphate <=> 2,5-Diamino-6-(5'-triphosphoryl-3',4'-trihydroxy-2'-oxopentyl)- amino-4-oxopyrimidine in the cytosol. 2,5-Diaminopyrimidine nucleoside triphosphate mutase (EC 3.5.4.16), encoded by NP_416658.1. KEGG R05048; MetaNetX MNXR105383.
- 2,5-Diamino-6-(5'-triphosphoryl-3',4'-trihydroxy-2'-oxopentyl)- amino-4-oxopyrimidine => H2O + 7,8-Dihydroneopterin 3'-triphosphate in the cytosol. 2-Amino-4-hydroxy-6-(erythro-1,2,3-trihydroxypropyl) dihydropteridine triphosphate hydrolase (EC 3.5.4.16), encoded by NP_416658.1. KEGG R04639; MetaNetX MNXR105370.
- 7,8-Dihydroneopterin 3'-triphosphate <=> dihydromonapterin-triphosphate in the cytosol. dihydroneopterin triphosphate 2'-epimerase (EC 5.1.99.7), encoded by NP_416806.1. KEGG R11082; MetaNetX MNXR97445.
- H2O + GTP => H+ + Formamidopyrimidine nucleoside triphosphate in the cytosol. GTP 8,9-hydrolase (EC 3.5.4.16), encoded by NP_416658.1. MetaNetX MNXR105308.

Genes: NP_416658.1, NP_416806.1